v4.1.2 (JBiaggi/GECKO): Reactions with no subsystem (part 2 of 10)
Organism: Yarrowia lipolytica
1998 reactions and 838 genes.

187. NADPH transport (y001964)
   NADPH [cytoplasm] => NADPH [endoplasmic reticulum]
   Note: Modeling reaction required for intercellular transport, gene unknown

188. NADPH transport (reversible) (y001964_REV)
   NADPH [endoplasmic reticulum] => NADPH [cytoplasm]
   Note: Modeling reaction required for intercellular transport, gene unknown

189. NH3 transport (y001965)
   ammonium [cytoplasm] => ammonium [mitochondrion]
   Note: Modeling reaction required for intercellular transport, gene unknown

190. NH3 transport (reversible) (y001965_REV)
   ammonium [mitochondrion] => ammonium [cytoplasm]
   Note: Modeling reaction required for intercellular transport, gene unknown

191. NMN transport (y001972)
   NMN [extracellular] => NMN [cytoplasm]
   Note: Modeling reaction required for intercellular transport, gene unknown

192. NMN transport (y001970)
   NMN [cytoplasm] => NMN [nucleus]
   Note: Modeling reaction required for intercellular transport, gene unknown

193. NMN transport (reversible) (y001970_REV)
   NMN [nucleus] => NMN [cytoplasm]
   Note: Modeling reaction required for intercellular transport, gene unknown

194. NMN transport (y001971)
   NMN [cytoplasm] => NMN [peroxisome]
   Note: Modeling reaction required for intercellular transport, gene unknown

195. NMN transport (reversible) (y001971_REV)
   NMN [peroxisome] => NMN [cytoplasm]
   Note: Modeling reaction required for intercellular transport, gene unknown

196. O2 transport (y001977)
   oxygen [cytoplasm] => oxygen [endoplasmic reticulum]
   Note: Modeling reaction required for intercellular transport, gene unknown

197. O2 transport (reversible) (y001977_REV)
   oxygen [endoplasmic reticulum] => oxygen [cytoplasm]
   Note: Modeling reaction required for intercellular transport, gene unknown

198. O2 transport (y001978)
   oxygen [cytoplasm] => oxygen [mitochondrion]
   Note: Modeling reaction required for intercellular transport, gene unknown

199. O2 transport (reversible) (y001978_REV)
   oxygen [mitochondrion] => oxygen [cytoplasm]
   Note: Modeling reaction required for intercellular transport, gene unknown

200. O2 transport (y001979)
   oxygen [extracellular] => oxygen [cytoplasm]
   Note: Modeling reaction required for intercellular transport, gene unknown

201. O2 transport (reversible) (y001979_REV)
   oxygen [cytoplasm] => oxygen [extracellular]
   Note: Modeling reaction required for intercellular transport, gene unknown

202. O2 transport (y001980)
   oxygen [cytoplasm] => oxygen [peroxisome]
   Note: Modeling reaction required for intercellular transport, gene unknown

203. O2 transport (reversible) (y001980_REV)
   oxygen [peroxisome] => oxygen [cytoplasm]
   Note: Modeling reaction required for intercellular transport, gene unknown

204. phosphate transport (y002008)
   phosphate [cytoplasm] => phosphate [vacuole]
   Note: Modeling reaction required for intercellular transport, gene unknown

205. phosphate transport (reversible) (y002008_REV)
   phosphate [vacuole] => phosphate [cytoplasm]
   Note: Modeling reaction required for intercellular transport, gene unknown

206. pyrophosphate transport (y002032)
   diphosphate [cytoplasm] => diphosphate [mitochondrion]
   Note: Modeling reaction required for intercellular transport, gene unknown

207. pyrophosphate transport (reversible) (y002032_REV)
   diphosphate [mitochondrion] => diphosphate [cytoplasm]
   Note: Modeling reaction required for intercellular transport, gene unknown

208. riboflavin transport (y002040)
   riboflavin [extracellular] => riboflavin [cytoplasm]
   Note: Modeling reaction required for intercellular transport, gene unknown

209. riboflavin transport (y002039)
   riboflavin [cytoplasm] => riboflavin [mitochondrion]
   Note: Modeling reaction required for intercellular transport, gene unknown

210. ribose transporter (y002041)
   D-ribose [extracellular] => D-ribose [cytoplasm]
   Note: Modeling reaction required for intercellular transport, gene unknown

211. thymidine transport (y002075)
   thymidine [extracellular] => thymidine [cytoplasm]
   Note: Modeling reaction required for intercellular transport, gene unknown

212. water diffusion (y002094)
   H2O [cytoplasm] => H2O [endoplasmic reticulum]
   Note: Modeling reaction required for intercellular transport, gene unknown

213. water diffusion (reversible) (y002094_REV)
   H2O [endoplasmic reticulum] => H2O [cytoplasm]
   Note: Modeling reaction required for intercellular transport, gene unknown

214. water diffusion (y002095)
   H2O [cytoplasm] => H2O [Golgi]
   Note: Modeling reaction required for intercellular transport, gene unknown

215. water diffusion (reversible) (y002095_REV)
   H2O [Golgi] => H2O [cytoplasm]
   Note: Modeling reaction required for intercellular transport, gene unknown

216. water diffusion (y002096)
   H2O [cytoplasm] => H2O [mitochondrion]
   Note: Modeling reaction required for intercellular transport, gene unknown

217. water diffusion (reversible) (y002096_REV)
   H2O [mitochondrion] => H2O [cytoplasm]
   Note: Modeling reaction required for intercellular transport, gene unknown

218. water diffusion (y002097)
   H2O [cytoplasm] => H2O [nucleus]
   Note: Modeling reaction required for intercellular transport, gene unknown

219. water diffusion (reversible) (y002097_REV)
   H2O [nucleus] => H2O [cytoplasm]
   Note: Modeling reaction required for intercellular transport, gene unknown

220. water diffusion (y002098)
   H2O [cytoplasm] => H2O [peroxisome]
   Note: Modeling reaction required for intercellular transport, gene unknown

221. water diffusion (reversible) (y002098_REV)
   H2O [peroxisome] => H2O [cytoplasm]
   Note: Modeling reaction required for intercellular transport, gene unknown

222. water diffusion (y002099)
   H2O [cytoplasm] => H2O [vacuole]
   Note: Modeling reaction required for intercellular transport, gene unknown

223. water diffusion (reversible) (y002099_REV)
   H2O [vacuole] => H2O [cytoplasm]
   Note: Modeling reaction required for intercellular transport, gene unknown

224. xanthosine transport (y002103)
   xanthosine [extracellular] => xanthosine [cytoplasm]
   Note: Modeling reaction required for intercellular transport, gene unknown

225. coenzyme A transport (y002125)
   CoA [cytoplasm] => CoA [lipid particle]
   Evidence: PMID 22672422
   Note: Modeling reaction required for intercellular transport, gene unknown

226. coenzyme A transport (reversible) (y002125_REV)
   CoA [lipid particle] => CoA [cytoplasm]
   Evidence: PMID 22672422
   Note: Modeling reaction required for intercellular transport, gene unknown

227. H+ transport, cytoplasm-ER membrane (y003525)
   H+ [cytoplasm] => H+ [endoplasmic reticulum membrane]
   Note: Modeling reaction required for intercellular transport, gene unknown

228. H+ transport, cytoplasm-ER membrane (reversible) (y003525_REV)
   H+ [endoplasmic reticulum membrane] => H+ [cytoplasm]
   Note: Modeling reaction required for intercellular transport, gene unknown

229. H2O transport, cytoplasm-ER membrane (y003526)
   H2O [cytoplasm] => H2O [endoplasmic reticulum membrane]
   Note: Modeling reaction required for intercellular transport, gene unknown

230. H2O transport, cytoplasm-ER membrane (reversible) (y003526_REV)
   H2O [endoplasmic reticulum membrane] => H2O [cytoplasm]
   Note: Modeling reaction required for intercellular transport, gene unknown

231. CO2 transport, cytoplasm-ER membrane (y003527)
   CO2 [cytoplasm] => CO2 [endoplasmic reticulum membrane]
   Note: Modeling reaction required for intercellular transport, gene unknown

232. CO2 transport, cytoplasm-ER membrane (reversible) (y003527_REV)
   CO2 [endoplasmic reticulum membrane] => CO2 [cytoplasm]
   Note: Modeling reaction required for intercellular transport, gene unknown

233. coenzyme A transport, cytoplasm-ER membrane (y003528)
   CoA [cytoplasm] => CoA [endoplasmic reticulum membrane]
   Note: Modeling reaction required for intercellular transport, gene unknown

234. coenzyme A transport, cytoplasm-ER membrane (reversible) (y003528_REV)
   CoA [endoplasmic reticulum membrane] => CoA [cytoplasm]
   Note: Modeling reaction required for intercellular transport, gene unknown

235. NADPH transport, cytoplasm-ER membrane (y003529)
   NADPH [cytoplasm] => NADPH [endoplasmic reticulum membrane]
   Note: Modeling reaction required for intercellular transport, gene unknown

236. NADPH transport, cytoplasm-ER membrane (reversible) (y003529_REV)
   NADPH [endoplasmic reticulum membrane] => NADPH [cytoplasm]
   Note: Modeling reaction required for intercellular transport, gene unknown

237. O2 transport, cytoplasm-ER membrane (y003531)
   oxygen [cytoplasm] => oxygen [endoplasmic reticulum membrane]
   Note: Modeling reaction required for intercellular transport, gene unknown

238. O2 transport, cytoplasm-ER membrane (reversible) (y003531_REV)
   oxygen [endoplasmic reticulum membrane] => oxygen [cytoplasm]
   Note: Modeling reaction required for intercellular transport, gene unknown

239. NADH transport, cytoplasm-ER membrane (y003532)
   NADH [cytoplasm] => NADH [endoplasmic reticulum membrane]
   Note: Modeling reaction required for intercellular transport, gene unknown

240. NADH transport, cytoplasm-ER membrane (reversible) (y003532_REV)
   NADH [endoplasmic reticulum membrane] => NADH [cytoplasm]
   Note: Modeling reaction required for intercellular transport, gene unknown

241. NAD transport, cytoplasm-ER membrane (y003533)
   NAD [cytoplasm] => NAD [endoplasmic reticulum membrane]
   Note: Modeling reaction required for intercellular transport, gene unknown

242. NAD transport, cytoplasm-ER membrane (reversible) (y003533_REV)
   NAD [endoplasmic reticulum membrane] => NAD [cytoplasm]
   Note: Modeling reaction required for intercellular transport, gene unknown

243. diphosphate transport, cytoplasm-ER membrane (y003536)
   diphosphate [cytoplasm] => diphosphate [endoplasmic reticulum membrane]
   Note: Modeling reaction required for intercellular transport, gene unknown

244. diphosphate transport, cytoplasm-ER membrane (reversible) (y003536_REV)
   diphosphate [endoplasmic reticulum membrane] => diphosphate [cytoplasm]
   Note: Modeling reaction required for intercellular transport, gene unknown

245. phosphate transport, cytoplasm-ER membrane (y003537)
   phosphate [cytoplasm] => phosphate [endoplasmic reticulum membrane]
   Note: Modeling reaction required for intercellular transport, gene unknown

246. phosphate transport, cytoplasm-ER membrane (reversible) (y003537_REV)
   phosphate [endoplasmic reticulum membrane] => phosphate [cytoplasm]
   Note: Modeling reaction required for intercellular transport, gene unknown

247. CMP transport, cytoplasm-ER membrane (y003540)
   CMP [cytoplasm] => CMP [endoplasmic reticulum membrane]
   Note: Modeling reaction required for intercellular transport, gene unknown

248. CMP transport, cytoplasm-ER membrane (reversible) (y003540_REV)
   CMP [endoplasmic reticulum membrane] => CMP [cytoplasm]
   Note: Modeling reaction required for intercellular transport, gene unknown

249. ATP transport, cytoplasm-ER membrane (y003543)
   ATP [cytoplasm] => ATP [endoplasmic reticulum membrane]
   Note: Modeling reaction required for intercellular transport, gene unknown

250. ATP transport, cytoplasm-ER membrane (reversible) (y003543_REV)
   ATP [endoplasmic reticulum membrane] => ATP [cytoplasm]
   Note: Modeling reaction required for intercellular transport, gene unknown

251. AMP transport, cytoplasm-ER membrane (y003544)
   AMP [cytoplasm] => AMP [endoplasmic reticulum membrane]
   Note: Modeling reaction required for intercellular transport, gene unknown

252. AMP transport, cytoplasm-ER membrane (reversible) (y003544_REV)
   AMP [endoplasmic reticulum membrane] => AMP [cytoplasm]
   Note: Modeling reaction required for intercellular transport, gene unknown

253. NADPH transport, cytoplasm-lipid particle (y003583)
   NADPH [cytoplasm] => NADPH [lipid particle]
   Note: Modeling reaction required for intercellular transport, gene unknown

254. NADPH transport, cytoplasm-lipid particle (reversible) (y003583_REV)
   NADPH [lipid particle] => NADPH [cytoplasm]
   Note: Modeling reaction required for intercellular transport, gene unknown

255. ATP transport, cytoplasm-lipid particle (y003585)
   ATP [cytoplasm] => ATP [lipid particle]
   Note: Modeling reaction required for intercellular transport, gene unknown

256. ATP transport, cytoplasm-lipid particle (reversible) (y003585_REV)
   ATP [lipid particle] => ATP [cytoplasm]
   Note: Modeling reaction required for intercellular transport, gene unknown

257. AMP transport, cytoplasm-lipid particle (y003586)
   AMP [cytoplasm] => AMP [lipid particle]
   Note: Modeling reaction required for intercellular transport, gene unknown

258. AMP transport, cytoplasm-lipid particle (reversible) (y003586_REV)
   AMP [lipid particle] => AMP [cytoplasm]
   Note: Modeling reaction required for intercellular transport, gene unknown

259. diphosphate transport, cytoplasm-lipid particle (y003587)
   diphosphate [cytoplasm] => diphosphate [lipid particle]
   Note: Modeling reaction required for intercellular transport, gene unknown

260. diphosphate transport, cytoplasm-lipid particle (reversible) (y003587_REV)
   diphosphate [lipid particle] => diphosphate [cytoplasm]
   Note: Modeling reaction required for intercellular transport, gene unknown

261. H2O transport, cytoplasm-lipid particle (y003596)
   H2O [cytoplasm] => H2O [lipid particle]
   Note: Modeling reaction required for intercellular transport, gene unknown

262. H2O transport, cytoplasm-lipid particle (reversible) (y003596_REV)
   H2O [lipid particle] => H2O [cytoplasm]
   Note: Modeling reaction required for intercellular transport, gene unknown

263. ATP transport, cytoplasm-cell envelope (y003601)
   ATP [cytoplasm] => ATP [cell envelope]
   Note: Modeling reaction required for intercellular transport, gene unknown

264. ATP transport, cytoplasm-cell envelope (reversible) (y003601_REV)
   ATP [cell envelope] => ATP [cytoplasm]
   Note: Modeling reaction required for intercellular transport, gene unknown

265. ADP transport, cytoplasm-cell envelope (y003602)
   ADP [cytoplasm] => ADP [cell envelope]
   Note: Modeling reaction required for intercellular transport, gene unknown

266. ADP transport, cytoplasm-cell envelope (reversible) (y003602_REV)
   ADP [cell envelope] => ADP [cytoplasm]
   Note: Modeling reaction required for intercellular transport, gene unknown

267. H+ transport, cytoplasm-cell envelope (y003603)
   H+ [cytoplasm] => H+ [cell envelope]
   Note: Modeling reaction required for intercellular transport, gene unknown

268. H+ transport, cytoplasm-cell envelope (reversible) (y003603_REV)
   H+ [cell envelope] => H+ [cytoplasm]
   Note: Modeling reaction required for intercellular transport, gene unknown

269. H2O transport, cytoplasm-cell envelope (y003604)
   H2O [cytoplasm] => H2O [cell envelope]
   Note: Modeling reaction required for intercellular transport, gene unknown

270. H2O transport, cytoplasm-cell envelope (reversible) (y003604_REV)
   H2O [cell envelope] => H2O [cytoplasm]
   Note: Modeling reaction required for intercellular transport, gene unknown

271. phosphate transport, cytoplasm-cell envelope (y003605)
   phosphate [cytoplasm] => phosphate [cell envelope]
   Note: Modeling reaction required for intercellular transport, gene unknown

272. phosphate transport, cytoplasm-cell envelope (reversible) (y003605_REV)
   phosphate [cell envelope] => phosphate [cytoplasm]
   Note: Modeling reaction required for intercellular transport, gene unknown

273. H2O transport, cytoplasm-vacuolar membrane (y003648)
   H2O [cytoplasm] => H2O [vacuolar membrane]
   Note: Modeling reaction required for intercellular transport, gene unknown

274. H2O transport, cytoplasm-vacuolar membrane (reversible) (y003648_REV)
   H2O [vacuolar membrane] => H2O [cytoplasm]
   Note: Modeling reaction required for intercellular transport, gene unknown

275. phosphate transport, cytoplasm-vacuolar membrane (y003649)
   phosphate [cytoplasm] => phosphate [vacuolar membrane]
   Note: Modeling reaction required for intercellular transport, gene unknown

276. phosphate transport, cytoplasm-vacuolar membrane (reversible) (y003649_REV)
   phosphate [vacuolar membrane] => phosphate [cytoplasm]
   Note: Modeling reaction required for intercellular transport, gene unknown

277. H+ transport, cytoplasm-vacuolar membrane (y003650)
   H+ [cytoplasm] => H+ [vacuolar membrane]
   Note: Modeling reaction required for intercellular transport, gene unknown

278. H+ transport, cytoplasm-vacuolar membrane (reversible) (y003650_REV)
   H+ [vacuolar membrane] => H+ [cytoplasm]
   Note: Modeling reaction required for intercellular transport, gene unknown

279. ATP transport, cytoplasm-vacuolar membrane (y003651)
   ATP [cytoplasm] => ATP [vacuolar membrane]
   Note: Modeling reaction required for intercellular transport, gene unknown

280. ATP transport, cytoplasm-vacuolar membrane (reversible) (y003651_REV)
   ATP [vacuolar membrane] => ATP [cytoplasm]
   Note: Modeling reaction required for intercellular transport, gene unknown

281. ADP transport, cytoplasm-vacuolar membrane (y003652)
   ADP [cytoplasm] => ADP [vacuolar membrane]
   Note: Modeling reaction required for intercellular transport, gene unknown

282. ADP transport, cytoplasm-vacuolar membrane (reversible) (y003652_REV)
   ADP [vacuolar membrane] => ADP [cytoplasm]
   Note: Modeling reaction required for intercellular transport, gene unknown

283. carbon dioxide transport, cytoplasm-vacuolar membrane (y003653)
   CO2 [cytoplasm] => CO2 [vacuolar membrane]
   Note: Modeling reaction required for intercellular transport, gene unknown

284. carbon dioxide transport, cytoplasm-vacuolar membrane (reversible) (y003653_REV)
   CO2 [vacuolar membrane] => CO2 [cytoplasm]
   Note: Modeling reaction required for intercellular transport, gene unknown

285. H2O transport, cytoplasm-Golgi membrane (y003662)
   H2O [cytoplasm] => H2O [Golgi membrane]
   Note: Modeling reaction required for intercellular transport, gene unknown

286. H2O transport, cytoplasm-Golgi membrane (reversible) (y003662_REV)
   H2O [Golgi membrane] => H2O [cytoplasm]
   Note: Modeling reaction required for intercellular transport, gene unknown

287. phosphate transport, cytoplasm-Golgi membrane (y003663)
   phosphate [cytoplasm] => phosphate [Golgi membrane]
   Note: Modeling reaction required for intercellular transport, gene unknown

288. phosphate transport, cytoplasm-Golgi membrane (reversible) (y003663_REV)
   phosphate [Golgi membrane] => phosphate [cytoplasm]
   Note: Modeling reaction required for intercellular transport, gene unknown

289. H+ transport, cytoplasm-Golgi membrane (y003664)
   H+ [cytoplasm] => H+ [Golgi membrane]
   Note: Modeling reaction required for intercellular transport, gene unknown

290. H+ transport, cytoplasm-Golgi membrane (reversible) (y003664_REV)
   H+ [Golgi membrane] => H+ [cytoplasm]
   Note: Modeling reaction required for intercellular transport, gene unknown

291. carbon dioxide transport, cytoplasm-Golgi membrane (y003665)
   CO2 [cytoplasm] => CO2 [Golgi membrane]
   Note: Modeling reaction required for intercellular transport, gene unknown

292. carbon dioxide transport, cytoplasm-Golgi membrane (reversible) (y003665_REV)
   CO2 [Golgi membrane] => CO2 [cytoplasm]
   Note: Modeling reaction required for intercellular transport, gene unknown

293. ATP transport, cytoplasm-Golgi membrane (y003666)
   ATP [cytoplasm] => ATP [Golgi membrane]
   Note: Modeling reaction required for intercellular transport, gene unknown

294. ATP transport, cytoplasm-Golgi membrane (reversible) (y003666_REV)
   ATP [Golgi membrane] => ATP [cytoplasm]
   Note: Modeling reaction required for intercellular transport, gene unknown

295. ADP transport, cytoplasm-Golgi membrane (y003667)
   ADP [cytoplasm] => ADP [Golgi membrane]
   Note: Modeling reaction required for intercellular transport, gene unknown

296. ADP transport, cytoplasm-Golgi membrane (reversible) (y003667_REV)
   ADP [Golgi membrane] => ADP [cytoplasm]
   Note: Modeling reaction required for intercellular transport, gene unknown

297. H2O transport, cytoplasm-mitochondrial membrane (y003668)
   H2O [cytoplasm] => H2O [mitochondrial membrane]
   Note: Modeling reaction required for intercellular transport, gene unknown

298. H2O transport, cytoplasm-mitochondrial membrane (reversible) (y003668_REV)
   H2O [mitochondrial membrane] => H2O [cytoplasm]
   Note: Modeling reaction required for intercellular transport, gene unknown

299. carbon dioxide transport, cytoplasm-mitochondrial membrane (y003669)
   CO2 [cytoplasm] => CO2 [mitochondrial membrane]
   Note: Modeling reaction required for intercellular transport, gene unknown

300. carbon dioxide transport, cytoplasm-mitochondrial membrane (reversible) (y003669_REV)
   CO2 [mitochondrial membrane] => CO2 [cytoplasm]
   Note: Modeling reaction required for intercellular transport, gene unknown

301. coenzyme A transport, mitochondrial membrane-cytoplasm (y003680)
   CoA [mitochondrial membrane] => CoA [cytoplasm]
   Note: Modeling reaction required for intercellular transport, gene unknown

302. coenzyme A transport, mitochondrial membrane-cytoplasm (reversible) (y003680_REV)
   CoA [cytoplasm] => CoA [mitochondrial membrane]
   Note: Modeling reaction required for intercellular transport, gene unknown

303. phosphate transport, ER-ER membrane (y003940)
   phosphate [endoplasmic reticulum] => phosphate [endoplasmic reticulum membrane]
   Note: Modeling reaction required for intercellular transport, gene unknown

304. H+ transport, mitochondrion-mitochondrial membrane (y003957)
   H+ [mitochondrion] => H+ [mitochondrial membrane]
   Note: Modeling reaction required for intercellular transport, gene unknown

305. H+ transport, mitochondrion-mitochondrial membrane (reversible) (y003957_REV)
   H+ [mitochondrial membrane] => H+ [mitochondrion]
   Note: Modeling reaction required for intercellular transport, gene unknown

306. CMP transport, mitochondrion-mitochondrial membrane (y003959)
   CMP [mitochondrion] => CMP [mitochondrial membrane]
   Note: Modeling reaction required for intercellular transport, gene unknown

307. CMP transport, mitochondrion-mitochondrial membrane (reversible) (y003959_REV)
   CMP [mitochondrial membrane] => CMP [mitochondrion]
   Note: Modeling reaction required for intercellular transport, gene unknown

308. phosphate transport, mitochondrion-mitochondrial membrane (y003961)
   phosphate [mitochondrion] => phosphate [mitochondrial membrane]
   Note: Modeling reaction required for intercellular transport, gene unknown

309. phosphate transport, mitochondrion-mitochondrial membrane (reversible) (y003961_REV)
   phosphate [mitochondrial membrane] => phosphate [mitochondrion]
   Note: Modeling reaction required for intercellular transport, gene unknown

310. diphosphate transport, mitochondrion-mitochondrial membrane (y003962)
   diphosphate [mitochondrion] => diphosphate [mitochondrial membrane]
   Note: Modeling reaction required for intercellular transport, gene unknown

311. diphosphate transport, mitochondrion-mitochondrial membrane (reversible) (y003962_REV)
   diphosphate [mitochondrial membrane] => diphosphate [mitochondrion]
   Note: Modeling reaction required for intercellular transport, gene unknown

312. usage_prot_B5FVA8
   prot_pool => prot_B5FVA8  (cytoplasm)
   Genes: YALI0B01771g

313. usage_prot_B5FVG3
   => prot_B5FVG3  (cytoplasm)
   Genes: YALI0E32164g

314. usage_prot_B5FVG6
   => prot_B5FVG6  (cytoplasm)
   Genes: YALI0E32736g

315. usage_prot_B5FVH7
   prot_pool => prot_B5FVH7  (cytoplasm)
   Genes: YALI0E12628g

316. usage_prot_B5RSK7
   => prot_B5RSK7  (cytoplasm)
   Genes: YALI0F04114g

317. usage_prot_F2Z5Z3
   => prot_F2Z5Z3  (cytoplasm)
   Genes: YALI0A10659g

318. usage_prot_F2Z5Z5
   => prot_F2Z5Z5  (cytoplasm)
   Genes: YALI0B07667g

319. usage_prot_F2Z5Z7
   prot_pool => prot_F2Z5Z7  (cytoplasm)
   Genes: YALI0B09361g

320. usage_prot_F2Z623
   prot_pool => prot_F2Z623  (cytoplasm)
   Genes: YALI0B01848g

321. usage_prot_F2Z627
   prot_pool => prot_F2Z627  (cytoplasm)
   Genes: YALI0E27654g

322. usage_prot_F2Z630
   => prot_F2Z630  (cytoplasm)
   Genes: YALI0C23859g

323. usage_prot_F2Z650
   => prot_F2Z650  (cytoplasm)
   Genes: YALI0E01056g

324. usage_prot_F2Z672
   => prot_F2Z672  (cytoplasm)
   Genes: YALI0B22308g

325. usage_prot_F2Z678
   => prot_F2Z678  (cytoplasm)
   Genes: YALI0E17787g

326. usage_prot_F2Z685
   prot_pool => prot_F2Z685  (cytoplasm)
   Genes: YALI0A20350g

327. usage_prot_F2Z694
   => prot_F2Z694  (cytoplasm)
   Genes: YALI0D08228g

328. usage_prot_F2Z695
   prot_pool => prot_F2Z695  (cytoplasm)
   Genes: YALI0F19712g

329. usage_prot_F2Z697
   prot_pool => prot_F2Z697  (cytoplasm)
   Genes: YALI0C22616g

330. usage_prot_F2Z699
   => prot_F2Z699  (cytoplasm)
   Genes: YALI0F25135g

331. NADH dehydrogenase, cytosolic/mitochondrial (y000770), EC 1.6.5.9
   7.44894 prot_F2Z699 [cytoplasm] + H+ [cytoplasm] + NADH [cytoplasm] + ubiquinone-6 [mitochondrion] => NAD [cytoplasm] + ubiquinol-6 [mitochondrion]
   Genes: YALI0F25135g
   Evidence: PMID 9733747
   Note: Reaction included due to orthology and bidirectional BLAST with S. cerevisiae gene, added by getModelFromHomology

332. NADH:ubiquinone oxidoreductase (y000773), EC 1.6.5.9
   7.44894 prot_F2Z699 [cytoplasm] + H+ [mitochondrion] + NADH [mitochondrion] + ubiquinone-6 [mitochondrion] => NAD [mitochondrion] + ubiquinol-6 [mitochondrion]
   Genes: YALI0F25135g
   Note: Reaction included due to orthology and bidirectional BLAST with S. cerevisiae gene, added by getModelFromHomology

333. usage_prot_F2Z6C9
   => prot_F2Z6C9  (cytoplasm)
   Genes: YALI0D04422g

334. usage_prot_F2Z6G2
   prot_pool => prot_F2Z6G2  (cytoplasm)
   Genes: YALI0B11330g

335. usage_prot_F2Z6H3
   prot_pool => prot_F2Z6H3  (cytoplasm)
   Genes: YALI0B13816g

336. usage_prot_F2Z6I5
   => prot_F2Z6I5  (cytoplasm)
   Genes: YALI0E15378g

337. 3-hydroxyacyl-CoA dehydrogenase (3-oxotetradecanoyl-CoA) (y000057), EC 1.1.1.n12, 4.2.1.119
   2.30273 prot_F2Z6I5 [cytoplasm] + (S)-3-hydroxytetradecanoyl-CoA [peroxisome] + NAD [peroxisome] => 3-oxotetradecanoyl-CoA [peroxisome] + H+ [peroxisome] + NADH [peroxisome]
   Genes: YALI0E15378g
   Note: Reaction included due to bidirectional BLAST with S. cerevisiae gene, added by getModelFromHomology

338. 2-enoyl-CoA hydratase (3-hydroxydecanoyl-CoA) (y002248), EC 1.1.1.n12, 4.2.1.119
   2.0067 prot_F2Z6I5 [cytoplasm] + H2O [peroxisome] + trans-dec-2-enoyl-CoA [peroxisome] => (R)-3-hydroxydecanoyl-CoA [peroxisome]
   Genes: YALI0E15378g
   Evidence: PMID 12697341
   Note: Reaction included due to bidirectional BLAST with S. cerevisiae gene, added by getModelFromHomology

339. 3-hydroxyacyl-CoA dehydrogenase (3-oxodecanoyl-CoA) (y002266), EC 1.1.1.n12, 4.2.1.119
   2.18857 prot_F2Z6I5 [cytoplasm] + (R)-3-hydroxydecanoyl-CoA [peroxisome] + NAD [peroxisome] => 3-oxodecanoyl-CoA [peroxisome] + H+ [peroxisome] + NADH [peroxisome]
   Genes: YALI0E15378g
   Evidence: PMID 12697341
   Note: Reaction included due to bidirectional BLAST with S. cerevisiae gene, added by getModelFromHomology

340. 2-enoyl-CoA hydratase (3-hydroxydodecanoyl-CoA) (y002249), EC 1.1.1.n12, 4.2.1.119
   2.0716 prot_F2Z6I5 [cytoplasm] + H2O [peroxisome] + trans-dodec-2-enoyl-CoA [peroxisome] => (R)-3-hydroxylauroyl-CoA [peroxisome]
   Genes: YALI0E15378g
   Evidence: PMID 12697341
   Note: Reaction included due to bidirectional BLAST with S. cerevisiae gene, added by getModelFromHomology

341. 3-hydroxyacyl-CoA dehydrogenase (3-oxododecanoyl-CoA) (y002267), EC 1.1.1.n12, 4.2.1.119
   2.24778 prot_F2Z6I5 [cytoplasm] + (R)-3-hydroxylauroyl-CoA [peroxisome] + NAD [peroxisome] => 3-oxolauroyl-CoA [peroxisome] + H+ [peroxisome] + NADH [peroxisome]
   Genes: YALI0E15378g
   Evidence: PMID 12697341
   Note: Reaction included due to bidirectional BLAST with S. cerevisiae gene, added by getModelFromHomology

342. 2-enoyl-CoA hydratase (3-hydroxytetradecanoyl-CoA) (y002250), EC 1.1.1.n12, 4.2.1.119
   2.13197 prot_F2Z6I5 [cytoplasm] + H2O [peroxisome] + trans-tetradec-2-enoyl-CoA [peroxisome] => (S)-3-hydroxytetradecanoyl-CoA [peroxisome]
   Genes: YALI0E15378g
   Evidence: PMID 12697341
   Note: Reaction included due to bidirectional BLAST with S. cerevisiae gene, added by getModelFromHomology

343. 2-enoyl-CoA hydratase (3-hydroxyhexadecanoyl-CoA) (y002251), EC 1.1.1.n12, 4.2.1.119
   2.18822 prot_F2Z6I5 [cytoplasm] + H2O [peroxisome] + hexadec-2-enoyl-CoA [peroxisome] => (S)-3-hydroxypalmitoyl-CoA [peroxisome]
   Genes: YALI0E15378g
   Evidence: PMID 12697341
   Note: Reaction included due to bidirectional BLAST with S. cerevisiae gene, added by getModelFromHomology

344. 3-hydroxyacyl-CoA dehydrogenase (3-oxohexadecanoyl-CoA) (y002268), EC 1.1.1.n12, 4.2.1.119
   2.35384 prot_F2Z6I5 [cytoplasm] + (S)-3-hydroxypalmitoyl-CoA [peroxisome] + NAD [peroxisome] => 3-oxopalmitoyl-CoA [peroxisome] + H+ [peroxisome] + NADH [peroxisome]
   Genes: YALI0E15378g
   Evidence: PMID 12697341
   Note: Reaction included due to bidirectional BLAST with S. cerevisiae gene, added by getModelFromHomology

345. 2-enoyl-CoA hydratase (3-hydroxyoctadecanoyl-CoA) (y002252), EC 1.1.1.n12, 4.2.1.119
   2.24077 prot_F2Z6I5 [cytoplasm] + H2O [peroxisome] + trans-octadec-2-enoyl-CoA [peroxisome] => 3-hydroxyoctadecanoyl-CoA [peroxisome]
   Genes: YALI0E15378g
   Evidence: PMID 12697341
   Note: Reaction included due to bidirectional BLAST with S. cerevisiae gene, added by getModelFromHomology

346. 3-hydroxyacyl-CoA dehydrogenase (3-oxooctadecanoyl-CoA) (y002269), EC 1.1.1.n12, 4.2.1.119
   2.40151 prot_F2Z6I5 [cytoplasm] + 3-hydroxyoctadecanoyl-CoA [peroxisome] + NAD [peroxisome] => 3-oxooctadecanoyl-CoA [peroxisome] + H+ [peroxisome] + NADH [peroxisome]
   Genes: YALI0E15378g
   Evidence: PMID 12697341
   Note: Reaction included due to bidirectional BLAST with S. cerevisiae gene, added by getModelFromHomology

347. 2-enoyl-CoA hydratase (3-hydroxyhexacosanoyl-CoA) (y002253), EC 1.1.1.n12, 4.2.1.119
   2.4202 prot_F2Z6I5 [cytoplasm] + H2O [peroxisome] + trans-hexacos-2-enoyl-CoA [peroxisome] => (S)-3-hydroxyhexacosanoyl-CoA [peroxisome]
   Genes: YALI0E15378g
   Evidence: PMID 12697341
   Note: Reaction included due to bidirectional BLAST with S. cerevisiae gene, added by getModelFromHomology

348. 3-hydroxyacyl-CoA dehydrogenase (3-oxohexacosanoyl-CoA) (y002270), EC 1.1.1.n12, 4.2.1.119
   2.56365 prot_F2Z6I5 [cytoplasm] + (S)-3-hydroxyhexacosanoyl-CoA [peroxisome] + NAD [peroxisome] => 3-oxohexacosanoyl-CoA [peroxisome] + H+ [peroxisome] + NADH [peroxisome]
   Genes: YALI0E15378g
   Evidence: PMID 12697341
   Note: Reaction included due to bidirectional BLAST with S. cerevisiae gene, added by getModelFromHomology

349. 2-enoyl-CoA hydratase (3-hydroxybutanoyl-CoA) (y002254), EC 1.1.1.n12, 4.2.1.119
   1.53565 prot_F2Z6I5 [cytoplasm] + H2O [peroxisome] + trans-but-2-enoyl-CoA [peroxisome] => (R)-3-hydroxybutanoyl-CoA [peroxisome]
   Genes: YALI0E15378g
   Evidence: PMID 12697341
   Note: Reaction included due to bidirectional BLAST with S. cerevisiae gene, added by getModelFromHomology

350. 3-hydroxyacyl-CoA dehydrogenase (3-oxobutanoyl-CoA) (y002271), EC 1.1.1.n12, 4.2.1.119
   2.11097 prot_F2Z6I5 [cytoplasm] + NAD [peroxisome] + (R)-3-hydroxybutanoyl-CoA [peroxisome] => H+ [peroxisome] + NADH [peroxisome] + acetoacetyl-CoA [peroxisome]
   Genes: YALI0E15378g
   Evidence: PMID 12697341
   Note: Reaction included due to bidirectional BLAST with S. cerevisiae gene, added by getModelFromHomology

351. 2-enoyl-CoA hydratase (3-hydroxyhexanoyl-CoA) (y002255), EC 1.1.1.n12, 4.2.1.119
   1.88448 prot_F2Z6I5 [cytoplasm] + H2O [peroxisome] + trans-hex-2-enoyl-CoA [peroxisome] => (R)-3-hydroxyhexanoyl-CoA [peroxisome]
   Genes: YALI0E15378g
   Evidence: PMID 12697341
   Note: Reaction included due to bidirectional BLAST with S. cerevisiae gene, added by getModelFromHomology

352. 3-hydroxyacyl-CoA dehydrogenase (3-oxohexanoyl-CoA) (y002272), EC 1.1.1.n12, 4.2.1.119
   2.76748 prot_F2Z6I5 [cytoplasm] + NAD [peroxisome] + (R)-3-hydroxyhexanoyl-CoA [peroxisome] => H+ [peroxisome] + NADH [peroxisome] + 3-oxohexanoyl-CoA [peroxisome]
   Genes: YALI0E15378g
   Evidence: PMID 12697341
   Note: Reaction included due to bidirectional BLAST with S. cerevisiae gene, added by getModelFromHomology

353. 2-enoyl-CoA hydratase (3-hydroxyoctanoyl-CoA) (y002256), EC 1.1.1.n12, 4.2.1.119
   1.93678 prot_F2Z6I5 [cytoplasm] + H2O [peroxisome] + trans-oct-2-enoyl-CoA [peroxisome] => (R)-3-hydroxyoctanoyl-CoA [peroxisome]
   Genes: YALI0E15378g
   Evidence: PMID 12697341
   Note: Reaction included due to bidirectional BLAST with S. cerevisiae gene, added by getModelFromHomology

354. 3-hydroxyacyl-CoA dehydrogenase (3-oxooctanoyl-CoA) (y002273), EC 1.1.1.n12, 4.2.1.119
   2.12462 prot_F2Z6I5 [cytoplasm] + NAD [peroxisome] + (R)-3-hydroxyoctanoyl-CoA [peroxisome] => H+ [peroxisome] + NADH [peroxisome] + 3-oxooctanoyl-CoA [peroxisome]
   Genes: YALI0E15378g
   Evidence: PMID 12697341
   Note: Reaction included due to bidirectional BLAST with S. cerevisiae gene, added by getModelFromHomology

355. 2-enoyl-CoA hydratase (3-hydroxyicosanoyl-CoA) (y002257), EC 1.1.1.n12, 4.2.1.119
   0.375386 prot_F2Z6I5 [cytoplasm] + H2O [peroxisome] + trans-icos-2-enoyl-CoA [peroxisome] => (R)-3-hydroxyicosanoyl-CoA [peroxisome]
   Genes: YALI0E15378g
   Evidence: PMID 12697341
   Note: Reaction included due to bidirectional BLAST with S. cerevisiae gene, added by getModelFromHomology

356. 3-hydroxyacyl-CoA dehydrogenase (3-oxoicosanoyl-CoA) (y002274), EC 1.1.1.n12, 4.2.1.119
   2.44604 prot_F2Z6I5 [cytoplasm] + NAD [peroxisome] + (R)-3-hydroxyicosanoyl-CoA [peroxisome] => H+ [peroxisome] + NADH [peroxisome] + 3-oxoicosanoyl-CoA [peroxisome]
   Genes: YALI0E15378g
   Evidence: PMID 12697341
   Note: Reaction included due to bidirectional BLAST with S. cerevisiae gene, added by getModelFromHomology

357. 2-enoyl-CoA hydratase (3-hydroxydocosanoyl-CoA) (y002258), EC 1.1.1.n12, 4.2.1.119
   2.85969 prot_F2Z6I5 [cytoplasm] + H2O [peroxisome] + trans-docos-2-enoyl-CoA [peroxisome] => (R)-3-hydroxydocosanoyl-CoA [peroxisome]
   Genes: YALI0E15378g
   Evidence: PMID 12697341
   Note: Reaction included due to bidirectional BLAST with S. cerevisiae gene, added by getModelFromHomology

358. 3-hydroxyacyl-CoA dehydrogenase (3-oxodocosanoyl-CoA) (y002275), EC 1.1.1.n12, 4.2.1.119
   2.48774 prot_F2Z6I5 [cytoplasm] + NAD [peroxisome] + (R)-3-hydroxydocosanoyl-CoA [peroxisome] => H+ [peroxisome] + NADH [peroxisome] + 3-oxodocosanoyl-CoA [peroxisome]
   Genes: YALI0E15378g
   Evidence: PMID 12697341
   Note: Reaction included due to bidirectional BLAST with S. cerevisiae gene, added by getModelFromHomology

359. 2-enoyl-CoA hydratase (3-hydroxytetracosanoyl-CoA) (y002259), EC 1.1.1.n12, 4.2.1.119
   0.375386 prot_F2Z6I5 [cytoplasm] + H2O [peroxisome] + trans-tetracos-2-enoyl-CoA [peroxisome] => (R)-3-hydroxytetracosanoyl-CoA [peroxisome]
   Genes: YALI0E15378g
   Evidence: PMID 12697341
   Note: Reaction included due to bidirectional BLAST with S. cerevisiae gene, added by getModelFromHomology

360. 3-hydroxyacyl-CoA dehydrogenase (3-oxotetracosanoyl-CoA) (y002276), EC 1.1.1.n12, 4.2.1.119
   2.52688 prot_F2Z6I5 [cytoplasm] + NAD [peroxisome] + (R)-3-hydroxytetracosanoyl-CoA [peroxisome] => H+ [peroxisome] + NADH [peroxisome] + 3-oxotetracosanoyl-CoA [peroxisome]
   Genes: YALI0E15378g
   Evidence: PMID 12697341
   Note: Reaction included due to bidirectional BLAST with S. cerevisiae gene, added by getModelFromHomology

361. 2-enoyl-CoA hydratase (3-hydroxy-cis-hexadec-9-enoyl-CoA) (y002260), EC 1.1.1.n12, 4.2.1.119
   0.375386 prot_F2Z6I5 [cytoplasm] + H2O [peroxisome] + trans-2,cis-9-hexadecadienoyl-CoA [peroxisome] => (R)-3-hydroxy-cis-hexadec-9-enoyl-CoA [peroxisome]
   Genes: YALI0E15378g
   Evidence: PMID 12697341
   Note: Reaction included due to bidirectional BLAST with S. cerevisiae gene, added by getModelFromHomology

362. 3-hydroxyacyl-CoA dehydrogenase (3-oxo-cis-hexadec-9-enoyl-CoA) (y002277), EC 1.1.1.n12, 4.2.1.119
   0.375386 prot_F2Z6I5 [cytoplasm] + NAD [peroxisome] + (R)-3-hydroxy-cis-hexadec-9-enoyl-CoA [peroxisome] => H+ [peroxisome] + NADH [peroxisome] + 3-oxo-cis-hexadec-9-enoyl-CoA [peroxisome]
   Genes: YALI0E15378g
   Evidence: PMID 12697341
   Note: Reaction included due to bidirectional BLAST with S. cerevisiae gene, added by getModelFromHomology

363. 2-enoyl-CoA hydratase (3-hydroxy-cis-tetradec-7-enoyl-CoA) (y002261), EC 1.1.1.n12, 4.2.1.119
   0.375386 prot_F2Z6I5 [cytoplasm] + H2O [peroxisome] + trans-2,cis-7-tetradecadienoyl-CoA [peroxisome] => (R)-3-hydroxy-cis-tetradec-7-enoyl-CoA [peroxisome]
   Genes: YALI0E15378g
   Evidence: PMID 12697341
   Note: Reaction included due to bidirectional BLAST with S. cerevisiae gene, added by getModelFromHomology

364. 3-hydroxyacyl-CoA dehydrogenase (3-oxo-cis-tetradec-7-enoyl-CoA) (y002278), EC 1.1.1.n12, 4.2.1.119
   0.375386 prot_F2Z6I5 [cytoplasm] + NAD [peroxisome] + (R)-3-hydroxy-cis-tetradec-7-enoyl-CoA [peroxisome] => H+ [peroxisome] + NADH [peroxisome] + 3-oxo-cis-tetradec-7-enoyl-CoA [peroxisome]
   Genes: YALI0E15378g
   Evidence: PMID 12697341
   Note: Reaction included due to bidirectional BLAST with S. cerevisiae gene, added by getModelFromHomology

365. 2-enoyl-CoA hydratase (3-hydroxy-cis-dodec-5-enoyl-CoA) (y002262), EC 1.1.1.n12, 4.2.1.119
   0.375386 prot_F2Z6I5 [cytoplasm] + H2O [peroxisome] + trans-2,cis-5-dodecadienoyl-CoA [peroxisome] => (R)-3-hydroxy-cis-dodec-5-enoyl-CoA [peroxisome]
   Genes: YALI0E15378g
   Evidence: PMID 12697341
   Note: Reaction included due to bidirectional BLAST with S. cerevisiae gene, added by getModelFromHomology